Folate transport and metabolism - Microbacterium sp. Clip185
KEGG pathway mcli04981
Organism: Microbacterium sp. Clip185 (Prokaryotes > Bacteria > Actinomycetota > Microbacterium)
Projected from a reference pathway through KEGG orthologs, so not all of it need apply to this organism.
Only part of this genome's gene assignments is listed here.
Class: Organismal Systems > Digestive system

[Genes]
PQV94_03775: serine hydroxymethyltransferase [K00600; EC 2.1.2.1]
